One subsystem of AGORA2 Escherichia coli 2726800, a genome-scale metabolic model of Escherichia coli 2726800, version 2.01: 18 reactions and 11 genes.

reaction | equation | compartment | EC | gene rule | PMID
Hydrolysis of L-alanyl-L-aspartate | L-alanyl-L-aspartate + H2O ⇌ L-alanine + L-aspartate | cytosol | 3.4.11.23 | (WP_071590454.1 or EC2726800_RS01650 or WP_001018194.1) or EC2726800_RS25710 or EC2726800_RS15145 or EC2726800_RS06120 or EC2726800_RS02125 or EC2726800_RS05585 or (WP_000133591.1 or EC2726800_RS15870) or (EC2726800_RS05585 or EC2726800_RS00430) | -
Hydrolysis of L-alanyl-L-glutamine | L-alanyl-L-glutamine + H2O ⇌ L-alanine + L-glutamine | cytosol | 3.4.11.23 | (WP_001018194.1 or EC2726800_RS01650 or WP_071590454.1) or EC2726800_RS25710 or EC2726800_RS15145 or EC2726800_RS06120 or EC2726800_RS02125 or EC2726800_RS05585 or (EC2726800_RS15870 or WP_000133591.1) or (EC2726800_RS00430 or EC2726800_RS05585) | -
Hydrolysis of L-alanyl-L-glutamate | L-alanyl-L-glutamate + H2O ⇌ L-alanine + L-glutamate | cytosol | 3.4.11.23 | (EC2726800_RS01650 or WP_001018194.1 or WP_071590454.1) or EC2726800_RS25710 or EC2726800_RS15145 or EC2726800_RS06120 or EC2726800_RS02125 or EC2726800_RS05585 or (EC2726800_RS15870 or WP_000133591.1) or (EC2726800_RS05585 or EC2726800_RS00430) | -
Hydrolysis of L-alanylglycine | L-alanylglycine + H2O ⇌ L-alanine + Glycine | cytosol | 3.4.11.23 | (WP_071590454.1 or EC2726800_RS01650 or WP_001018194.1) or EC2726800_RS25710 or EC2726800_RS15145 or EC2726800_RS06120 or EC2726800_RS02125 or EC2726800_RS05585 or (WP_000133591.1 or EC2726800_RS15870) or (EC2726800_RS05585 or EC2726800_RS00430) | -
Hydrolysis of L-alanyl-L-histidine | L-alanyl-L-histidine + H2O ⇌ L-alanine + L-histidine | cytosol | 3.4.11.23 | (EC2726800_RS01650 or WP_001018194.1 or WP_071590454.1) or EC2726800_RS25710 or EC2726800_RS15145 or EC2726800_RS06120 or EC2726800_RS02125 or EC2726800_RS05585 or (WP_000133591.1 or EC2726800_RS15870) or (EC2726800_RS00430 or EC2726800_RS05585) | -
Hydrolysis of L-alanyl-L-leucine | L-alanyl-L-leucine + H2O ⇌ L-alanine + L-leucine | cytosol | 3.4.11.23 | (WP_071590454.1 or EC2726800_RS01650 or WP_001018194.1) or EC2726800_RS25710 or EC2726800_RS15145 or EC2726800_RS06120 or EC2726800_RS02125 or EC2726800_RS05585 or (WP_000133591.1 or EC2726800_RS15870) or (EC2726800_RS05585 or EC2726800_RS00430) | -
Hydrolysis of L-alanyl-L-threonine | L-alanyl-L-threonine + H2O ⇌ L-alanine + L-threonine | cytosol | 3.4.11.23 | (EC2726800_RS01650 or WP_001018194.1 or WP_071590454.1) or EC2726800_RS25710 or EC2726800_RS15145 or EC2726800_RS06120 or EC2726800_RS02125 or EC2726800_RS05585 or (EC2726800_RS15870 or WP_000133591.1) or (EC2726800_RS00430 or EC2726800_RS05585) | -
Hydrolysis of L-methionyl-L-alanine | H2O + L-methionyl-L-alanine ⇌ L-alanine + L-methionine | cytosol | 3.4.11.23 | (WP_071590454.1 or EC2726800_RS01650 or WP_001018194.1) or EC2726800_RS25710 or EC2726800_RS15145 or EC2726800_RS06120 or EC2726800_RS02125 or EC2726800_RS05585 or (EC2726800_RS15870 or WP_000133591.1) or (EC2726800_RS00430 or EC2726800_RS05585) | -
Hydrolysis of Glycyl-L-methionine | Glycyl-L-methionine + H2O ⇌ Glycine + L-methionine | cytosol | 3.4.11.23 | (WP_071590454.1 or EC2726800_RS01650 or WP_001018194.1) or EC2726800_RS25710 or EC2726800_RS15145 or EC2726800_RS06120 or EC2726800_RS02125 or EC2726800_RS05585 or (EC2726800_RS15870 or WP_000133591.1) or (EC2726800_RS00430 or EC2726800_RS05585) | -
Hydrolysis of Glycyl-L-asparagine | Glycyl-L-asparagine + H2O ⇌ L-asparagine + Glycine | cytosol | 3.4.11.23 | (WP_071590454.1 or WP_001018194.1 or EC2726800_RS01650) or EC2726800_RS25710 or EC2726800_RS15145 or EC2726800_RS06120 or EC2726800_RS02125 or EC2726800_RS05585 or (EC2726800_RS15870 or WP_000133591.1) or (EC2726800_RS00430 or EC2726800_RS05585) | -
Hydrolysis of Glycyl-L-aspartate | Glycyl-L-aspartate + H2O ⇌ L-aspartate + Glycine | cytosol | 3.4.11.23 | (WP_001018194.1 or EC2726800_RS01650 or WP_071590454.1) or EC2726800_RS25710 or EC2726800_RS15145 or EC2726800_RS06120 or EC2726800_RS02125 or EC2726800_RS05585 or (EC2726800_RS15870 or WP_000133591.1) or (EC2726800_RS00430 or EC2726800_RS05585) | -
Hydrolysis of Glycyl-L-glutamine | Glycyl-L-glutamine + H2O ⇌ L-glutamine + Glycine | cytosol | 3.4.11.23 | (WP_071590454.1 or EC2726800_RS01650 or WP_001018194.1) or EC2726800_RS25710 or EC2726800_RS15145 or EC2726800_RS06120 or EC2726800_RS02125 or EC2726800_RS05585 or (EC2726800_RS15870 or WP_000133591.1) or (EC2726800_RS05585 or EC2726800_RS00430) | -
Hydrolysis of Glycyl-L-glutamate | Glycyl-L-glutamate + H2O ⇌ L-glutamate + Glycine | cytosol | 3.4.11.23 | (WP_071590454.1 or EC2726800_RS01650 or WP_001018194.1) or EC2726800_RS25710 or EC2726800_RS15145 or EC2726800_RS06120 or EC2726800_RS02125 or EC2726800_RS05585 or (WP_000133591.1 or EC2726800_RS15870) or (EC2726800_RS05585 or EC2726800_RS00430) | -
Hydrolysis of Glycylleucine | Glycylleucine + H2O ⇌ Glycine + L-leucine | cytosol | 3.4.11.2 | (WP_001018194.1 or EC2726800_RS01650 or WP_071590454.1) or EC2726800_RS25710 or EC2726800_RS15145 or EC2726800_RS06120 or EC2726800_RS02125 or EC2726800_RS05585 or (EC2726800_RS15870 or WP_000133591.1) or (EC2726800_RS05585 or EC2726800_RS00430) | -
Hydrolysis of Glycylphenylalanine | Glycylphenylalanine + H2O ⇌ Glycine + L-phenylalanine | cytosol | 3.4.11.2 | (WP_001018194.1 or EC2726800_RS01650 or WP_071590454.1) or EC2726800_RS25710 or EC2726800_RS15145 or EC2726800_RS06120 or EC2726800_RS02125 or EC2726800_RS05585 or (EC2726800_RS15870 or WP_000133591.1) or (EC2726800_RS05585 or EC2726800_RS00430) | -
Hydrolysis of Prolylglycine | Glycylproline + H2O ⇌ Glycine + L-proline | cytosol | 3.4.13.18 | (WP_001018194.1 or EC2726800_RS01650 or WP_071590454.1) or EC2726800_RS25710 or EC2726800_RS15145 or EC2726800_RS06120 or EC2726800_RS02125 or EC2726800_RS05585 or (WP_000133591.1 or EC2726800_RS15870) or (EC2726800_RS05585 or EC2726800_RS00430) | -
Hydrolysis of Glycyl-L-tyrosine | Glycyl-L-tyrosine + H2O ⇌ Glycine + L-tyrosine | cytosol | 3.4.11.23 | (EC2726800_RS01650 or WP_001018194.1 or WP_071590454.1) or EC2726800_RS25710 or EC2726800_RS15145 or EC2726800_RS06120 or EC2726800_RS02125 or EC2726800_RS05585 or (WP_000133591.1 or EC2726800_RS15870) or (EC2726800_RS00430 or EC2726800_RS05585) | -
Gly-Cys aminopeptidase | Gly-Cys + H2O → L-cysteine + Glycine | cytosol | - | (WP_071590454.1 or EC2726800_RS01650 or WP_001018194.1) or EC2726800_RS25710 or EC2726800_RS15145 or EC2726800_RS06120 or EC2726800_RS02125 or EC2726800_RS05585 or (EC2726800_RS15870 or WP_000133591.1) or (EC2726800_RS05585 or EC2726800_RS00430) | -

Genes: WP_071590454.1, EC2726800_RS01650, WP_001018194.1, EC2726800_RS25710, EC2726800_RS15145, EC2726800_RS06120, EC2726800_RS02125, EC2726800_RS05585, WP_000133591.1, EC2726800_RS15870, EC2726800_RS00430

Subsystem: Peptide metabolism